Pathway: Microbial metabolism in diverse environments - Bradyrhizobium sp. BTAi1 (part 3 of 3)
KEGG pathway bbt01120
Organism: Bradyrhizobium sp. BTAi1 (Prokaryotes > Bacteria > Alphaproteobacteria > Bradyrhizobium)
Projected from a reference pathway through KEGG orthologs, so not all of it need apply to this organism.

Further reactions:
* D-Glucose 1-phosphate <=> alpha-D-Glucose 6-phosphate (R00959, EC 5.4.2.2). Catalysed by phosphoglucomutase: pgm (BBta_2244); phosphomannomutase / phosphoglucomutase: BBta_7350.
* myo-Inositol <=> 2,4,6/3,5-Pentahydroxycyclohexanone. myo-Inositol + NAD+ <=> 2,4,6/3,5-Pentahydroxycyclohexanone + NADH + H+ (R01183, EC 1.1.1.18). Catalysed by myo-inositol 2-dehydrogenase / D-chiro-inositol 1-dehydrogenase: idhA (BBta_0488).
* 2,4,6/3,5-Pentahydroxycyclohexanone <=> 3D-3,5/4-Trihydroxycyclohexane-1,2-dione. 2,4,6/3,5-Pentahydroxycyclohexanone <=> 3D-3,5/4-Trihydroxycyclohexane-1,2-dione + H2O (R02782, EC 4.2.1.44). Catalysed by inosose dehydratase: BBta_0486.
* 3D-3,5/4-Trihydroxycyclohexane-1,2-dione <=> 5-Deoxy-D-glucuronate. 3D-3,5/4-Trihydroxycyclohexane-1,2-dione + H2O <=> 5-Deoxy-D-glucuronate (R08603, EC 3.7.1.22). Catalysed by 3D-(3,5/4)-trihydroxycyclohexane-1,2-dione acylhydrolase (decyclizing): BBta_0487.
* 4-Methoxybenzoate <=> 4-Hydroxybenzoate. 4-Methoxybenzoate + Reduced acceptor + Oxygen <=> 4-Hydroxybenzoate + Formaldehyde + Acceptor + H2O (R01306, EC 1.14.99.15). Catalysed by 4-methoxybenzoate monooxygenase (O-demethylating): BBta_0729.
* Benzoyl phosphate <=> Benzoate. Benzoyl phosphate + H2O <=> Benzoate + Orthophosphate (R01421, EC 3.6.1.7). Catalysed by acylphosphatase: BBta_4900.
* Pyridoxamine <=> Pyridoxal. Pyridoxamine + H2O + Oxygen <=> Pyridoxal + Ammonia + Hydrogen peroxide (R01710, EC 1.4.3.5). Catalysed by pyridoxamine 5'-phosphate oxidase: pdxH (BBta_2463).
* Pyridoxine <=> Pyridoxal. Pyridoxine + Oxygen <=> Pyridoxal + Hydrogen peroxide (R01711, EC 1.4.3.5). Catalysed by pyridoxamine 5'-phosphate oxidase: pdxH.
* L-Homoserine <=> O-Phospho-L-homoserine. ATP + L-Homoserine <=> ADP + O-Phospho-L-homoserine (R01771, EC 2.7.1.39). Catalysed by homoserine kinase type II: thrB (BBta_0949).
* O-Phospho-L-homoserine <=> L-Threonine. O-Phospho-L-homoserine + H2O <=> L-Threonine + Orthophosphate (R01466, EC 4.2.3.1). Catalysed by threonine synthase: thrC (BBta_0839), BBta_4458.
* L-Threonine <=> Glycine. L-Threonine <=> Glycine + Acetaldehyde (R00751, EC 4.1.2.48). Catalysed by threonine aldolase: BBta_5390.
* L-Homoserine <=> L-Aspartate 4-semialdehyde. L-Homoserine + NAD+ <=> L-Aspartate 4-semialdehyde + NADH + H+ (R01773, EC 1.1.1.3). Catalysed by homoserine dehydrogenase: hom (BBta_3996).
* L-Homoserine <=> L-Aspartate 4-semialdehyde. L-Homoserine + NADP+ <=> L-Aspartate 4-semialdehyde + NADPH + H+ (R01775, EC 1.1.1.3). Catalysed by homoserine dehydrogenase: hom.
* L-Homoserine <=> O-Succinyl-L-homoserine. Succinyl-CoA + L-Homoserine <=> CoA + O-Succinyl-L-homoserine (R01777, EC 2.3.1.46). Catalysed by homoserine O-acetyltransferase/O-succinyltransferase: metX (BBta_1186), BBta_6236, BBta_7515.
* 2-Dehydro-3-deoxy-L-rhamnonate <=> 2,4-Diketo-3-deoxy-L-fuconate. 2-Dehydro-3-deoxy-L-rhamnonate + NAD+ <=> 2,4-Diketo-3-deoxy-L-fuconate + NADH + H+ (R11339, EC 1.1.1.401). Catalysed by 2-dehydro-3-deoxy-L-rhamnonate dehydrogenase (NAD+): BBta_3549.
* D-Mannonate <=> D-Fructuronate. D-Mannonate + NAD+ <=> D-Fructuronate + NADH + H+ (R02454, EC 1.1.1.57). Catalysed by fructuronate reductase: BBta_2118.
* epsilon-Caprolactone <=> 6-Hydroxyhexanoic acid. epsilon-Caprolactone + H2O <=> 6-Hydroxyhexanoic acid (R03751, EC 3.1.1.17). Catalysed by gluconolactonase: BBta_2832, BBta_2929, BBta_4803, BBta_6274, BBta_6492.
* N-Succinyl-LL-2,6-diaminoheptanedioate <=> LL-2,6-Diaminoheptanedioate. N-Succinyl-LL-2,6-diaminoheptanedioate + H2O <=> Succinate + LL-2,6-Diaminoheptanedioate (R02734, EC 3.5.1.18). Catalysed by succinyl-diaminopimelate desuccinylase: BBta_3712, dapE (BBta_7333).
* LL-2,6-Diaminoheptanedioate <=> meso-2,6-Diaminoheptanedioate (R02735, EC 5.1.1.7). Catalysed by diaminopimelate epimerase: dapF (BBta_0372).
* meso-2,6-Diaminoheptanedioate <=> L-Lysine. meso-2,6-Diaminoheptanedioate <=> L-Lysine + CO2 (R00451, EC 4.1.1.20). Catalysed by diaminopimelate decarboxylase: BBta_0632, lysA (BBta_1147).
* Vanillate <=> 3,4-Dihydroxybenzoate. Vanillate + Oxygen + NADH + H+ <=> 3,4-Dihydroxybenzoate + NAD+ + H2O + Formaldehyde (R05274, EC 1.14.13.82). Catalysed by vanillate monooxygenase: BBta_2184; vanillate monooxygenase ferredoxin subunit: vanB (BBta_2173), BBta_2186.
* L-Fuculose 1-phosphate <=> (S)-Lactaldehyde + Glycerone phosphate. L-Fuculose 1-phosphate <=> Glycerone phosphate + (S)-Lactaldehyde (R02262, EC 4.1.2.17). Catalysed by L-fuculose-phosphate aldolase: fucA (BBta_3232).
* 2-Carboxy-2,5-dihydro-5-oxofuran-2-acetate <=> 2-Oxo-2,3-dihydrofuran-5-acetate. 2-Carboxy-2,5-dihydro-5-oxofuran-2-acetate <=> 2-Oxo-2,3-dihydrofuran-5-acetate + CO2 (R03470, EC 4.1.1.44). Catalysed by 4-carboxymuconolactone decarboxylase: BBta_0701, BBta_0837, BBta_0886, pcaC (BBta_1984).
* Geranoyl-CoA <=> 3-(4-Methylpent-3-en-1-yl)pent-2-enedioyl-CoA. ATP + Geranoyl-CoA + HCO3- <=> ADP + Orthophosphate + 3-(4-Methylpent-3-en-1-yl)pent-2-enedioyl-CoA (R03494, EC 6.4.1.5). Catalysed by geranyl-CoA carboxylase alpha subunit: BBta_0676; geranyl-CoA carboxylase beta subunit: BBta_0675.
* 3-Hydroxy-3-(4-methylpent-3-en-1-yl)glutaryl-CoA <=> 7-Methyl-3-oxo-6-octenoyl-CoA. 3-Hydroxy-3-(4-methylpent-3-en-1-yl)glutaryl-CoA <=> 7-Methyl-3-oxo-6-octenoyl-CoA + Acetate (R08090, EC 4.1.3.4). Catalysed by hydroxymethylglutaryl-CoA lyase: hmgL (BBta_4049).
* 7-Methyl-3-oxo-6-octenoyl-CoA <=> 5-Methylhex-4-enoyl-CoA + Acetyl-CoA. 7-Methyl-3-oxo-6-octenoyl-CoA + CoA <=> 5-Methylhex-4-enoyl-CoA + Acetyl-CoA (R08091, EC 2.3.1.16). Catalysed by acetyl-CoA acyltransferase: pimB, BBta_7123.
* (2E)-5-Methylhexa-2,4-dienoyl-CoA <=> 3-Hydroxy-5-methylhex-4-enoyl-CoA. (2E)-5-Methylhexa-2,4-dienoyl-CoA + H2O <=> 3-Hydroxy-5-methylhex-4-enoyl-CoA (R08093, EC 4.2.1.17). Catalysed by enoyl-CoA hydratase: BBta_3005; 3-hydroxyacyl-CoA dehydrogenase / enoyl-CoA hydratase / 3-hydroxybutyryl-CoA epimerase: BBta_0817.
* 3-Hydroxy-5-methylhex-4-enoyl-CoA <=> 5-Methyl-3-oxo-4-hexenoyl-CoA. 3-Hydroxy-5-methylhex-4-enoyl-CoA + NAD+ <=> 5-Methyl-3-oxo-4-hexenoyl-CoA + NADH + H+ (R08094, EC 1.1.1.35). Catalysed by 3-hydroxyacyl-CoA dehydrogenase / enoyl-CoA hydratase / 3-hydroxybutyryl-CoA epimerase: BBta_0817.
* 5-Methyl-3-oxo-4-hexenoyl-CoA <=> 3-Methylcrotonyl-CoA. 5-Methyl-3-oxo-4-hexenoyl-CoA + CoA <=> 3-Methylcrotonyl-CoA + Acetyl-CoA (R08095, EC 2.3.1.16). Catalysed by acetyl-CoA acyltransferase: pimB, BBta_7123.
* (S)-Mandelate <=> (R)-Mandelate (R03791, EC 5.1.2.2). Catalysed by mandelate racemase: BBta_4577.
* 4-Hydroxyphenylglyoxylate <=> 4-Hydroxybenzaldehyde. 4-Hydroxyphenylglyoxylate <=> 4-Hydroxybenzaldehyde + CO2 (R02672, EC 4.1.1.7). Catalysed by benzoylformate decarboxylase: BBta_1644, mdlC (BBta_6666).
* (S)-4-Hydroxymandelate <=> (R)-4-Hydroxymandelate (R04161, EC 5.1.2.2). Catalysed by mandelate racemase: BBta_4577.
* 2-Chloromaleylacetate <=> 2-Maleylacetate. 2-Chloromaleylacetate + NADH <=> 2-Maleylacetate + NAD+ + Cl- (R05355, EC 1.3.1.32). Catalysed by maleylacetate reductase: BBta_5141.
* O-Phospho-L-serine <=> 3-Phosphonooxypyruvate. O-Phospho-L-serine + 2-Oxoglutarate <=> 3-Phosphonooxypyruvate + L-Glutamate (R04173, EC 2.6.1.52). Catalysed by phosphoserine aminotransferase: serC (BBta_1825).
* 2,3,4,5-Tetrahydrodipicolinate <=> (2S,4S)-4-Hydroxy-2,3,4,5-tetrahydrodipicolinate. 2,3,4,5-Tetrahydrodipicolinate + NAD+ + H2O <=> (2S,4S)-4-Hydroxy-2,3,4,5-tetrahydrodipicolinate + NADH + H+ (R04198, EC 1.17.1.8). Catalysed by 4-hydroxy-tetrahydrodipicolinate reductase: dapB (BBta_0197).
* 2,3,4,5-Tetrahydrodipicolinate <=> (2S,4S)-4-Hydroxy-2,3,4,5-tetrahydrodipicolinate. 2,3,4,5-Tetrahydrodipicolinate + NADP+ + H2O <=> (2S,4S)-4-Hydroxy-2,3,4,5-tetrahydrodipicolinate + NADPH + H+ (R04199, EC 1.17.1.8). Catalysed by 4-hydroxy-tetrahydrodipicolinate reductase: dapB.
* Protoanemonin <=> cis-Acetylacrylate. Protoanemonin + H2O <=> cis-Acetylacrylate (R05510, EC 3.1.1.45). Catalysed by carboxymethylenebutenolidase: BBta_2303, BBta_4503, BBta_5221, BBta_5888, BBta_7175, BBta_7870.
* 2-Hydroxy-2-hydropyrone-4,6-dicarboxylate <=> 2-Pyrone-4,6-dicarboxylate. 2-Hydroxy-2-hydropyrone-4,6-dicarboxylate + NAD+ <=> 2-Pyrone-4,6-dicarboxylate + NADH + H+ (R04278, EC 1.1.1.312). Catalysed by 2-hydroxy-4-carboxymuconate semialdehyde hemiacetal dehydrogenase: ligC.
* 2-Pyrone-4,6-dicarboxylate <=> (1E)-4-Oxobut-1-ene-1,2,4-tricarboxylate. 2-Pyrone-4,6-dicarboxylate + H2O <=> (1E)-4-Oxobut-1-ene-1,2,4-tricarboxylate (R04277, EC 3.1.1.57). Catalysed by 2-pyrone-4,6-dicarboxylate lactonase: ligI (BBta_2700), BBta_2744.
* 2-Hydroxy-2-hydropyrone-4,6-dicarboxylate <=> 2-Pyrone-4,6-dicarboxylate. 2-Hydroxy-2-hydropyrone-4,6-dicarboxylate + NADP+ <=> 2-Pyrone-4,6-dicarboxylate + NADPH + H+ (R04279, EC 1.1.1.312). Catalysed by 2-hydroxy-4-carboxymuconate semialdehyde hemiacetal dehydrogenase: ligC.
* 2-Bromomaleylacetate <=> 2-Maleylacetate. 2-Bromomaleylacetate + NADH + H+ <=> 2-Maleylacetate + NAD+ + Bromide (R07781, EC 1.3.1.32). Catalysed by maleylacetate reductase: BBta_5141.
* 2,3,4,5-Tetrahydrodipicolinate <=> N-Succinyl-2-L-amino-6-oxoheptanedioate. Succinyl-CoA + 2,3,4,5-Tetrahydrodipicolinate + H2O <=> CoA + N-Succinyl-2-L-amino-6-oxoheptanedioate (R04365, EC 2.3.1.117). Catalysed by 2,3,4,5-tetrahydropyridine-2,6-dicarboxylate N-succinyltransferase: dapD (BBta_7332).
* N-Succinyl-LL-2,6-diaminoheptanedioate <=> N-Succinyl-2-L-amino-6-oxoheptanedioate. N-Succinyl-LL-2,6-diaminoheptanedioate + 2-Oxoglutarate <=> N-Succinyl-2-L-amino-6-oxoheptanedioate + L-Glutamate (R04475, EC 2.6.1.17). Catalysed by acetylornithine/N-succinyldiaminopimelate aminotransferase: argD (BBta_0759), argM (BBta_4143); N-succinyldiaminopimelate aminotransferase: BBta_3515.
* 4-Carboxy-4-hydroxy-2-oxoadipate <=> (1E,3E)-4-Hydroxybuta-1,3-diene-1,2,4-tricarboxylate. 4-Carboxy-4-hydroxy-2-oxoadipate <=> (1E)-4-Oxobut-1-ene-1,2,4-tricarboxylate + H2O (R04478, EC 4.2.1.83). Catalysed by 4-oxalmesaconate hydratase: ligJ (BBta_2697).
* cis-4-Carboxymethylenebut-2-en-4-olide <=> 2-Maleylacetate. cis-4-Carboxymethylenebut-2-en-4-olide + H2O <=> 2-Maleylacetate (R03893, EC 3.1.1.45). Catalysed by carboxymethylenebutenolidase: BBta_2303, BBta_4503, BBta_5221, BBta_5888, BBta_7175, BBta_7870.
* Ethanol <=> Acetaldehyde. Ethanol + 2 Ferricytochrome c <=> 2 Ferrocytochrome c + Acetaldehyde + 2 H+ (R05198, EC 1.1.2.8). Catalysed by alcohol dehydrogenase (cytochrome c): BBta_2017, BBta_3937, BBta_5964.
* 2-Chloroethanol <=> Chloroacetaldehyde. 2-Chloroethanol + 2 Ferricytochrome c <=> Chloroacetaldehyde + 2 Ferrocytochrome c + 2 H+ (R05285, EC 1.1.2.8). Catalysed by alcohol dehydrogenase (cytochrome c): BBta_2017, BBta_3937, BBta_5964.
* Chloroacetaldehyde <=> Chloroacetic acid. Chloroacetaldehyde + NAD+ + H2O <=> Chloroacetic acid + NADH + H+ (R05286, EC 1.2.1.3). Catalysed by aldehyde dehydrogenase (NAD+): BBta_1974, BBta_2831, BBta_3841, BBta_7827.
* Chloroacetic acid <=> Glycolate. Chloroacetic acid + H2O <=> Glycolate + Hydrochloric acid (R05287, EC 3.8.1.2). Catalysed by 2-haloacid dehalogenase: BBta_1654, BBta_1918, BBta_3998.
* trans-3-Chloro-2-propene-1-ol <=> trans-3-Chloroallyl aldehyde. trans-3-Chloro-2-propene-1-ol + NAD+ <=> trans-3-Chloroallyl aldehyde + NADH + H+ (R05233, EC 1.1.1.1). Catalysed by S-(hydroxymethyl)glutathione dehydrogenase / alcohol dehydrogenase: adhC, adh; alcohol dehydrogenase, propanol-preferring: BBta_2803, BBta_3825, adhA, BBta_5755.
* trans-3-Chloroallyl aldehyde <=> trans-3-Chloroacrylic acid. trans-3-Chloroallyl aldehyde + H2O <=> trans-3-Chloroacrylic acid + 2 H+ (R05237, EC 1.2.1.3). Catalysed by aldehyde dehydrogenase (NAD+): BBta_1974, BBta_2831, BBta_3841, BBta_7827.
* cis-3-Chloro-2-propene-1-ol <=> cis-3-Chloroallyl aldehyde. cis-3-Chloro-2-propene-1-ol + NAD+ <=> cis-3-Chloroallyl aldehyde + NADH + H+ (R05234, EC 1.1.1.1). Catalysed by S-(hydroxymethyl)glutathione dehydrogenase / alcohol dehydrogenase: adhC, adh; alcohol dehydrogenase, propanol-preferring: BBta_2803, BBta_3825, adhA, BBta_5755.
* cis-3-Chloroallyl aldehyde <=> cis-3-Chloroacrylic acid. cis-3-Chloroallyl aldehyde + H2O <=> cis-3-Chloroacrylic acid + 2 H+ (R05238, EC 1.2.1.3). Catalysed by aldehyde dehydrogenase (NAD+): BBta_1974, BBta_2831, BBta_3841, BBta_7827.
* 2,4-Dichlorophenoxyacetate <=> 2,4-Dichlorophenol. 2,4-Dichlorophenoxyacetate + 2-Oxoglutarate + Oxygen <=> 2,4-Dichlorophenol + Glyoxylate + Succinate + CO2 (R05419, EC 1.14.11.-). Catalysed by 2,4-dichlorophenoxyacetate dioxygenase: BBta_6965.
* Benzoylacetyl-CoA <=> Benzoyl-CoA. Benzoylacetyl-CoA + CoA <=> Benzoyl-CoA + Acetyl-CoA (R05506, EC 2.3.1.16). Catalysed by acetyl-CoA acyltransferase: pimB, BBta_7123.
* 3-(3-Hydroxyphenyl)propanoic acid <=> 3-(2,3-Dihydroxyphenyl)propanoate. 3-(3-Hydroxyphenyl)propanoic acid + Oxygen + NADH + H+ <=> 3-(2,3-Dihydroxyphenyl)propanoate + H2O + NAD+ (R06786, EC 1.14.13.127). Catalysed by 3-(3-hydroxy-phenyl)propionate hydroxylase: BBta_0563, BBta_1323, BBta_5585.
* Phenylpropanoate <=> cis-3-(Carboxy-ethyl)-3,5-cyclo-hexadiene-1,2-diol. Phenylpropanoate + Oxygen + NADH + H+ <=> cis-3-(Carboxy-ethyl)-3,5-cyclo-hexadiene-1,2-diol + NAD+ (R06782, EC 1.14.12.19). Catalysed by 3-phenylpropionate/trans-cinnamate dioxygenase ferredoxin reductase component: BBta_2836.
* 4-Chlorophenoxyacetate <=> 4-Chlorophenol. 4-Chlorophenoxyacetate + 2-Oxoglutarate + Oxygen <=> 4-Chlorophenol + Glyoxylate + Succinate + CO2 (R05493, EC 1.14.11.-). Catalysed by 2,4-dichlorophenoxyacetate dioxygenase: BBta_6965.
* 4-Chlorocatechol <=> 3-Chloro-cis,cis-muconate. 4-Chlorocatechol + Oxygen <=> 3-Chloro-cis,cis-muconate (R04258, EC 1.13.11.1). Catalysed by catechol 1,2-dioxygenase: BBta_7639.
* cis-2-Chloro-4-carboxymethylenebut-2-en-1,4-olide <=> 2-Chloromaleylacetate. cis-2-Chloro-4-carboxymethylenebut-2-en-1,4-olide + H2O <=> 2-Chloromaleylacetate (R05511, EC 3.1.1.45). Catalysed by carboxymethylenebutenolidase: BBta_2303, BBta_4503, BBta_5221, BBta_5888, BBta_7175, BBta_7870.
* trans-4-Carboxymethylenebut-2-en-4-olide <=> 2-Maleylacetate. trans-4-Carboxymethylenebut-2-en-4-olide + H2O <=> 2-Maleylacetate (R06838, EC 3.1.1.45). Catalysed by carboxymethylenebutenolidase: BBta_2303, BBta_4503, BBta_5221, BBta_5888, BBta_7175, BBta_7870.
* Cyanuric acid <=> 1-Carboxybiuret. Cyanuric acid + H2O <=> 1-Carboxybiuret (R12332, EC 3.5.2.15). Catalysed by cyanuric acid amidohydrolase: atzD (BBta_1315).
* 1-Carboxybiuret <=> Urea-1,3-dicarboxylate. 1-Carboxybiuret + H2O <=> Urea-1,3-dicarboxylate + Ammonia (R12333, EC 3.5.1.131). Catalysed by 1-carboxybiuret hydrolase: BBta_0721.
* Urea-1-carboxylate <=> CO2. Urea-1-carboxylate + H2O <=> 2 CO2 + 2 Ammonia (R00005, EC 3.5.1.54). Catalysed by allophanate hydrolase: BBta_0724, BBta_2562.
* Biuret <=> Urea-1-carboxylate. Biuret + H2O <=> Urea-1-carboxylate + Ammonia (R05563, EC 3.5.1.84). Catalysed by biuret amidohydrolase: BBta_1269, BBta_4623.
* D-Mannonate <=> 2-Dehydro-3-deoxy-D-gluconate. D-Mannonate <=> 2-Dehydro-3-deoxy-D-gluconate + H2O (R05606, EC 4.2.1.8). Catalysed by mannonate dehydratase: uxuA (BBta_2123).
* Ferulate <=> Feruloyl-CoA. Ferulate + CoA + ATP <=> Feruloyl-CoA + Products of ATP breakdown (R05744, EC 6.2.1.34). Catalysed by trans-feruloyl-CoA synthase: BBta_5153, fadD (BBta_6949), BBta_7092, BBta_7119.
* N-Cyclohexylformamide <=> Cyclohexyl isocyanide. N-Cyclohexylformamide <=> Cyclohexyl isocyanide + H2O (R05771, EC 4.2.1.103). Catalysed by cyclohexyl-isocyanide hydratase: BBta_4230, BBta_4536.
* (R)-Limonene <=> Limonene-1,2-epoxide. (R)-Limonene + NADH + Oxygen + H+ <=> Limonene-1,2-epoxide + NAD+ + H2O (R06398, EC 1.14.13.107). Catalysed by limonene 1,2-monooxygenase: BBta_7675.
* 2,5-Dichloro-carboxymethylenebut-2-en-4-olide <=> 2,5-Dichloro-4-oxohex-2-enedioate. 2,5-Dichloro-carboxymethylenebut-2-en-4-olide + H2O <=> 2,5-Dichloro-4-oxohex-2-enedioate (R06835, EC 3.1.1.45). Catalysed by carboxymethylenebutenolidase: BBta_2303, BBta_4503, BBta_5221, BBta_5888, BBta_7175, BBta_7870.
* 2,5-Dichloro-4-oxohex-2-enedioate <=> 2-Chloro-3-oxoadipate. 2,5-Dichloro-4-oxohex-2-enedioate + 2 NADH + 2 H+ <=> 2-Chloro-3-oxoadipate + Hydrochloric acid + 2 NAD+ (R06848, EC 1.3.1.32). Catalysed by maleylacetate reductase: BBta_5141.
* 1-Hydroxymethylnaphthalene <=> 1-Naphthaldehyde. 1-Hydroxymethylnaphthalene + NAD+ <=> 1-Naphthaldehyde + NADH + H+ (R06917, EC 1.1.1.1). Catalysed by S-(hydroxymethyl)glutathione dehydrogenase / alcohol dehydrogenase: adhC, adh; alcohol dehydrogenase, propanol-preferring: BBta_2803, BBta_3825, adhA, BBta_5755.
* (2-Naphthyl)methanol <=> 2-Naphthaldehyde. (2-Naphthyl)methanol + NAD+ <=> 2-Naphthaldehyde + NADH + H+ (R06927, EC 1.1.1.1). Catalysed by S-(hydroxymethyl)glutathione dehydrogenase / alcohol dehydrogenase: adhC, adh; alcohol dehydrogenase, propanol-preferring: BBta_2803, BBta_3825, adhA, BBta_5755.
* Phenylacetonitrile <=> 2-Phenylacetamide. Phenylacetonitrile + H2O <=> 2-Phenylacetamide (R07854, EC 4.2.1.84). Catalysed by nitrile hydratase subunit alpha: nthA; nitrile hydratase subunit beta: nthB.
* 2-Phenylacetamide <=> Phenylacetic acid. 2-Phenylacetamide + H2O <=> Phenylacetic acid + Ammonia (R02540, EC 3.5.1.4). Catalysed by amidase: amiE, bam, BBta_2877, BBta_3796, BBta_4447, BBta_5240, BBta_6135, BBta_6296, BBta_7130, BBta_7187.
* Phenylacetonitrile <=> Phenylacetic acid. Phenylacetonitrile + 2 H2O <=> Phenylacetic acid + Ammonia (R07855, EC 3.5.5.1). Catalysed by nitrilase: nitA (BBta_4766).
* alpha-Oxo-benzeneacetic acid <=> Benzaldehyde. alpha-Oxo-benzeneacetic acid <=> Benzaldehyde + CO2 (R01764, EC 4.1.1.7). Catalysed by benzoylformate decarboxylase: BBta_1644, mdlC.
* Bromoxynil <=> 3,5-Dibromo-4-hydroxybenzamide. Bromoxynil + H2O <=> 3,5-Dibromo-4-hydroxybenzamide (R07780, EC 4.2.1.84). Catalysed by nitrile hydratase subunit alpha: nthA; nitrile hydratase subunit beta: nthB.
* Thiobenzamide <=> Thiobenzamide S-oxide. Thiobenzamide + Oxygen + NADPH + H+ <=> Thiobenzamide S-oxide + NADP+ + H2O (R07836, EC 1.14.13.-). Catalysed by monooxygenase: BBta_5690.
* Thiobenzamide S-oxide <=> Thiobenzamide S,S-dioxide. Thiobenzamide S-oxide + NADPH + H+ + Oxygen <=> Thiobenzamide S,S-dioxide + NADP+ + H2O (R07837, EC 1.14.13.-). Catalysed by monooxygenase: BBta_5690.
* Benzonitrile <=> Benzoate. Benzonitrile + 2 H2O <=> Benzoate + Ammonia (R05591, EC 3.5.5.1). Catalysed by nitrilase: nitA.
* Benzonitrile <=> Benzamide. Benzonitrile + H2O <=> Benzamide (R05596, EC 4.2.1.84). Catalysed by nitrile hydratase subunit alpha: nthA; nitrile hydratase subunit beta: nthB.
* Benzamide <=> Benzoate. Benzamide + H2O <=> Benzoate + Ammonia (R05590, EC 3.5.1.4). Catalysed by amidase: amiE, bam, BBta_2877, BBta_3796, BBta_4447, BBta_5240, BBta_6135, BBta_6296, BBta_7130, BBta_7187.
* Trinitrotoluene <=> 4-Hydroxylamino-2,6-dinitrotoluene. Trinitrotoluene + 2 NADPH + 2 H+ <=> 4-Hydroxylamino-2,6-dinitrotoluene + 2 NADP+ + H2O (R08014, EC 1.-.-.-). Catalysed by N-ethylmaleimide reductase: BBta_1643, nemA (BBta_2240), BBta_5140.
* 2,4-Diamino-6-nitrotoluene <=> 2,4-Diamino-6-hydroxylaminotoluene (R08034, EC 1.12.99.6). Catalysed by hydrogenase large subunit: hupL (BBta_1997), hupL (BBta_p0179); hydrogenase small subunit: hupS (BBta_1996), hupS (BBta_p0180); uptake hydrogenase small subunit: hupU (BBta_0460), hupU (BBta_1994); uptake hydrogenase large subunit: hupL (BBta_0461), hupV (BBta_1995).
* Trinitrotoluene <=> 4-Hydroxylamino-2,6-dinitrotoluene. Trinitrotoluene + 2 NADH + 2 H+ <=> 4-Hydroxylamino-2,6-dinitrotoluene + 2 NAD+ + H2O (R08017, EC 1.-.-.-). Catalysed by N-ethylmaleimide reductase: BBta_1643, nemA, BBta_5140.
* Trinitrotoluene <=> 2-Hydroxylamino-4,6-dinitrotoluene. Trinitrotoluene + 2 NADH + 2 H+ <=> 2-Hydroxylamino-4,6-dinitrotoluene + 2 NAD+ + H2O (R08042, EC 1.-.-.-). Catalysed by N-ethylmaleimide reductase: BBta_1643, nemA, BBta_5140.
* Citronellyl-CoA <=> Geranoyl-CoA. Citronellyl-CoA + Acceptor <=> Geranoyl-CoA + Reduced acceptor (R08089, EC 1.3.99.-). Catalysed by citronellyl-CoA dehydrogenase: BBta_0669.
* 3-Fluorocatechol <=> 2-Fluoro-cis,cis-muconate. 3-Fluorocatechol + Oxygen <=> 2-Fluoro-cis,cis-muconate (R08114, EC 1.13.11.1). Catalysed by catechol 1,2-dioxygenase: BBta_7639.
* 5-Fluoromuconolactone <=> 2-Maleylacetate. 5-Fluoromuconolactone + H2O <=> 2-Maleylacetate + Hydrofluoric acid (R08120, EC 3.1.1.45). Catalysed by carboxymethylenebutenolidase: BBta_2303, BBta_4503, BBta_5221, BBta_5888, BBta_7175, BBta_7870.
* 4-Fluorocatechol <=> 3-Fluoro-cis,cis-muconate. 4-Fluorocatechol + Oxygen <=> 3-Fluoro-cis,cis-muconate (R08115, EC 1.13.11.1). Catalysed by catechol 1,2-dioxygenase: BBta_7639.
* 4-Fluoromuconolactone <=> 2-Maleylacetate. 4-Fluoromuconolactone + H2O <=> 2-Maleylacetate + Hydrofluoric acid (R08121, EC 3.1.1.45). Catalysed by carboxymethylenebutenolidase: BBta_2303, BBta_4503, BBta_5221, BBta_5888, BBta_7175, BBta_7870.
* L-Fucose <=> L-Fucono-1,5-lactone. L-Fucose + NAD+ <=> L-Fucono-1,5-lactone + NADH + H+ (R08926, EC 1.1.1.122). Catalysed by D-threo-aldose 1-dehydrogenase: BBta_1823.
* L-Fucono-1,5-lactone <=> L-Fuconate. L-Fucono-1,5-lactone + H2O <=> L-Fuconate (R10689, EC 3.1.1.120). Catalysed by L-fucono-1,5-lactonase: BBta_1822.
* 2-Dehydro-3-deoxy-L-fuconate <=> 2,4-Diketo-3-deoxy-L-fuconate. 2-Dehydro-3-deoxy-L-fuconate + NAD+ <=> 2,4-Diketo-3-deoxy-L-fuconate + NADH + H+ (R10690, EC 1.1.1.434). Catalysed by 2-dehydro-3-deoxy-L-fuconate 4-dehydrogenase: BBta_3550.
* Tetrachlorocatechol <=> Tetrachloro-cis,cis-muconate. Tetrachlorocatechol + Oxygen <=> Tetrachloro-cis,cis-muconate (R09134, EC 1.13.11.1). Catalysed by catechol 1,2-dioxygenase: BBta_7639.
* 2,3,5-Trichlorodienelactone <=> 2,3,5-Trichloromaleylacetate. 2,3,5-Trichlorodienelactone + H2O <=> 2,3,5-Trichloromaleylacetate (R09136, EC 3.1.1.45). Catalysed by carboxymethylenebutenolidase: BBta_2303, BBta_4503, BBta_5221, BBta_5888, BBta_7175, BBta_7870.
* 2,3,5-Trichloromaleylacetate <=> 2,4-Dichloro-3-oxoadipate. 2,3,5-Trichloromaleylacetate + 2 NADH + 2 H+ <=> 2,4-Dichloro-3-oxoadipate + 2 NAD+ + Hydrochloric acid (R09137, EC 1.3.1.32). Catalysed by maleylacetate reductase: BBta_5141.
* 2,3,5-Trichloromaleylacetate <=> 2,4-Dichloro-3-oxoadipate. 2,3,5-Trichloromaleylacetate + 2 NADPH + 2 H+ <=> 2,4-Dichloro-3-oxoadipate + 2 NADP+ + Hydrochloric acid (R09138, EC 1.3.1.32). Catalysed by maleylacetate reductase: BBta_5141.
* 3-Chloro-2-methyldienelactone <=> 3-Chloro-2-methylmaleylacetate. 3-Chloro-2-methyldienelactone + H2O <=> 3-Chloro-2-methylmaleylacetate (R09220, EC 3.1.1.45). Catalysed by carboxymethylenebutenolidase: BBta_2303, BBta_4503, BBta_5221, BBta_5888, BBta_7175, BBta_7870.
* 2-Chloro-5-methyl-cis-dienelactone <=> 2-Chloro-5-methylmaleylacetate. 2-Chloro-5-methyl-cis-dienelactone + H2O <=> 2-Chloro-5-methylmaleylacetate (R09222, EC 3.1.1.45). Catalysed by carboxymethylenebutenolidase: BBta_2303, BBta_4503, BBta_5221, BBta_5888, BBta_7175, BBta_7870.
* 2-Chloro-5-methylmaleylacetate <=> 5-Methylmaleylacetate. 2-Chloro-5-methylmaleylacetate + NADH + H+ <=> 5-Methylmaleylacetate + NAD+ + Hydrochloric acid (R09223, EC 1.3.1.32). Catalysed by maleylacetate reductase: BBta_5141.
* 5-Methylmaleylacetate <=> 2-Methyl-3-oxoadipate. 5-Methylmaleylacetate + NADH + H+ <=> 2-Methyl-3-oxoadipate + NAD+ (R09224, EC 1.3.1.32). Catalysed by maleylacetate reductase: BBta_5141.
* 3-O-Methylgallate <=> 2-Pyrone-4,6-dicarboxylate. 3-O-Methylgallate + Oxygen <=> 2-Pyrone-4,6-dicarboxylate + Methanol (R04280, EC 1.13.11.8). Catalysed by protocatechuate 4,5-dioxygenase, alpha chain: ligA, BBta_2733; protocatechuate 4,5-dioxygenase, beta chain: ligB, mhpB.
* Gallate <=> (1E)-4-Oxobut-1-ene-1,2,4-tricarboxylate. Gallate + Oxygen <=> (1E)-4-Oxobut-1-ene-1,2,4-tricarboxylate (R09565, EC 1.13.11.57, 1.13.11.8). Catalysed by gallate dioxygenase: ligB (BBta_2174); protocatechuate 4,5-dioxygenase, alpha chain: ligA, BBta_2733; protocatechuate 4,5-dioxygenase, beta chain: ligB, mhpB.
* 3-O-Methylgallate <=> 4-Carboxy-2-hydroxy-6-methoxy-6-oxohexa-2,4-dienoate. 3-O-Methylgallate + Oxygen <=> 4-Carboxy-2-hydroxy-6-methoxy-6-oxohexa-2,4-dienoate (R09272, EC 1.13.11.8). Catalysed by protocatechuate 4,5-dioxygenase, alpha chain: ligA, BBta_2733; protocatechuate 4,5-dioxygenase, beta chain: ligB, mhpB.
* (S)-Limonene <=> (4S)-Limonene-1,2-epoxide. (S)-Limonene + NADH + H+ + Oxygen <=> (4S)-Limonene-1,2-epoxide + NAD+ + H2O (R09385, EC 1.14.13.107). Catalysed by limonene 1,2-monooxygenase: BBta_7675.
* (S)-Limonene <=> (4S)-Limonene-1,2-epoxide. (S)-Limonene + NADPH + Oxygen + H+ <=> (4S)-Limonene-1,2-epoxide + NADP+ + H2O (R09389, EC 1.14.13.107). Catalysed by limonene 1,2-monooxygenase: BBta_7675.
* (R)-Limonene <=> Limonene-1,2-epoxide. (R)-Limonene + NADPH + Oxygen + H+ <=> Limonene-1,2-epoxide + NADP+ + H2O (R09393, EC 1.14.13.107). Catalysed by limonene 1,2-monooxygenase: BBta_7675.
* Methanesulfonic acid <=> Sulfite. Methanesulfonic acid + NADH + H+ + Oxygen <=> Formaldehyde + NAD+ + Sulfite + H2O (R09513, EC 1.14.13.111). Catalysed by toluene monooxygenase system ferredoxin subunit: BBta_1596, BBta_4027; toluene monooxygenase electron transfer component: BBta_1593.
* 1D-chiro-Inositol <=> 1-Keto-D-chiro-inositol. 1D-chiro-Inositol + NAD+ <=> 1-Keto-D-chiro-inositol + NADH + H+ (R09951, EC 1.1.1.369). Catalysed by myo-inositol 2-dehydrogenase / D-chiro-inositol 1-dehydrogenase: idhA.
* Methanesulfonic acid <=> Sulfite. Methanesulfonic acid + Reduced FMN + Oxygen <=> FMN + Sulfite + H2O + Formaldehyde (R10206, EC 1.14.14.34, 1.14.14.5). Catalysed by alkanesulfonate monooxygenase: ssuD (BBta_1866), BBta_1980, ssuD (BBta_2538), ssuD (BBta_2574), ssuD (BBta_3300), ssuD (BBta_3308), BBta_4800.
* 3,24-Dioxocholest-4-en-26-oyl-CoA <=> 3-Oxochol-4-en-24-oyl-CoA. 3,24-Dioxocholest-4-en-26-oyl-CoA + CoA <=> 3-Oxochol-4-en-24-oyl-CoA + Propanoyl-CoA (R13467, EC 2.3.1.16). Catalysed by acetyl-CoA acyltransferase: pimB, BBta_7123.
* 3,22-Dioxochol-4-en-24-oyl-CoA <=> 3-Oxopregnene-20-carboxyl-CoA. 3,22-Dioxochol-4-en-24-oyl-CoA + CoA <=> 3-Oxopregnene-20-carboxyl-CoA + Acetyl-CoA (R13471, EC 2.3.1.16). Catalysed by acetyl-CoA acyltransferase: pimB, BBta_7123.
* 3-[(3aS,4S,5R,7aS)-5-Hydroxy-7a-methyl-1-oxooctahydro-1H-inden-4-yl]-3-oxopropanoyl-CoA <=> (3aS,4S,5R,7aS)-5-Hydroxy-7a-methyl-1-oxooctahydro-1H-indene-4-carboxyl-CoA + Acetyl-CoA. 3-[(3aS,4S,5R,7aS)-5-Hydroxy-7a-methyl-1-oxooctahydro-1H-inden-4-yl]-3-oxopropanoyl-CoA + CoA <=> (3aS,4S,5R,7aS)-5-Hydroxy-7a-methyl-1-oxooctahydro-1H-indene-4-carboxyl-CoA + Acetyl-CoA (R13479, EC 2.3.1.16). Catalysed by acetyl-CoA acyltransferase: pimB, BBta_7123.
* 9-Carboxy-6-methyl-3,7-dioxononanoyl-CoA <=> 7-Carboxy-4-methyl-5-oxoheptanoyl-CoA. 9-Carboxy-6-methyl-3,7-dioxononanoyl-CoA + CoA <=> 7-Carboxy-4-methyl-5-oxoheptanoyl-CoA + Acetyl-CoA (R13483, EC 2.3.1.16). Catalysed by acetyl-CoA acyltransferase: pimB, BBta_7123.
* Guanidine <=> Carboxyguanidine. ATP + Guanidine + HCO3- <=> ADP + Orthophosphate + Carboxyguanidine (R13626, EC 6.3.4.26). Catalysed by urea/guanidine carboxylase: BBta_2438.
* Triuret <=> 1-Carboxybiuret. Triuret + H2O <=> 1-Carboxybiuret + Ammonia (R13636, EC 3.5.2.-). Catalysed by triuret hydrolase: BBta_2755.

Other genes on the map:
* BBta_0571: alpha-methylacyl-CoA racemase [K01796; EC 5.1.99.4]
* BBta_7826: putative ABC-type ribose transport system, auxiliary component [K02431; EC 5.1.3.29]
* fdxB (BBta_0730): 2Fe-2S ferredoxin (FdII) [K04755]
* fdxB (BBta_1599): 2Fe-2S ferredoxin (FdII) [K04755]
* fdxB (BBta_5552): 2Fe-2S ferredoxin (FdII) [K04755]
* BBta_5894: putative Ferredoxin, 2Fe-2S [K04755]
* BBta_4299: putative alkanesulfonate monooxygenase (FMNH2-dependent aliphatic sulfonate monooxygenase) [K17228; EC 1.14.14.35]

Modules complete in this genome:
* Pentose phosphate pathway (Pentose phosphate cycle) (M00004)
* Pentose phosphate pathway, oxidative phase, glucose-6P => ribulose-5P (M00006)
* Pentose phosphate pathway, non-oxidative phase, fructose-6P => ribose-5P (M00007)
* Assimilatory sulfate reduction, sulfate => H2S (M00176)
* Denitrification, nitrate => nitrogen (M00529)
* Assimilatory nitrate reduction, nitrate => ammonia (M00531)
* Toluene degradation, toluene => benzoate (M00538)
* Sulfur oxidation, SOX system, thiosulfate => sulfate (M00595)
* Phosphate acetyltransferase-acetate kinase pathway, acetyl-CoA => acetate (M00579)
* CAM (Crassulacean acid metabolism), dark (M00168)
* Reductive pentose phosphate cycle (Calvin cycle) (M00165)
* CAM (Crassulacean acid metabolism), light (M00169)
* Nitrogen fixation, nitrogen => ammonia (M00175)

Related pathways:
* Glycolysis / Gluconeogenesis; Citrate cycle (TCA cycle); Pentose phosphate pathway; Fructose and mannose metabolism; Ascorbate and aldarate metabolism; Purine metabolism; Glycine, serine and threonine metabolism; Lysine biosynthesis; Lysine degradation; Tyrosine metabolism; Phenylalanine metabolism; Chlorocyclohexane and chlorobenzene degradation; Benzoate degradation; Fluorobenzoate degradation; Phosphonate and phosphinate metabolism; Inositol phosphate metabolism; Pyruvate metabolism; Dioxin degradation; Xylene degradation; Toluene degradation; Chloroalkane and chloroalkene degradation; Naphthalene degradation; Aminobenzoate degradation; Glyoxylate and dicarboxylate metabolism; Nitrotoluene degradation; Styrene degradation; Methane metabolism; Carbon fixation by Calvin cycle; Vitamin B6 metabolism; Nicotinate and nicotinamide metabolism; Atrazine degradation; Limonene degradation; Pinene, camphor and geraniol degradation; Nitrogen metabolism; Sulfur metabolism; Caprolactam degradation
